Fatty acid elongation in an organism or community that the file does not name
Subsystem of E_coli_KTE31_388739.3_gf_def (MGXlab/DNNGIOR), a genome-scale metabolic model of an organism or community that the file does not name. It holds 11 reactions.
The model file names no subsystems; reactions are grouped by the subsystem or pathway that their identifiers have in BiGG, VMH, KEGG or MetaCyc, so a group may be only a fragment of its pathway.

- Decanoyl-CoA + Acetyl-CoA ⇌ 3-Oxododecanoyl-CoA + CoA in the cytosol. Decanoyl-CoA:acetyl-CoA C-acyltransferase (EC 2.3.1.16), no gene assigned.
- Octanoyl-CoA + Acetyl-CoA ⇌ 3-Oxodecanoyl-CoA + CoA in the cytosol. Octanoyl-CoA:acetyl-CoA C-acyltransferase (EC 2.3.1.16), no gene assigned.
- (S)-3-Hydroxytetradecanoyl-CoA ⇌ (2E)-Tetradecenoyl-CoA + H2O in the cytosol. (S)-3-Hydroxytetradecanoyl-CoA hydro-lyase (EC 4.2.1.17, 4.2.1.74), no gene assigned.
- (S)-Hydroxyoctanoyl-CoA ⇌ (2E)-Octenoyl-CoA + H2O in the cytosol. (S)-Hydroxyoctanoyl-CoA hydro-lyase (EC 4.2.1.17, 4.2.1.74), no gene assigned.
- H2O + Palmitoyl-CoA → CoA + H+ + Palmitate in the cytosol. Palmitoyl-CoA hydrolase (EC 3.1.2.2, 3.1.2.22), no gene assigned.
- Acetyl-CoA + Lauroyl-CoA ⇌ 3-Oxotetradecanoyl-CoA + CoA in the cytosol. Lauroyl-CoA:acetyl-CoA C-acyltransferase (EC 2.3.1.16), no gene assigned.
- (S)-3-Hydroxyhexadecanoyl-CoA ⇌ (2E)-Hexadecenoyl-CoA + H2O in the cytosol. (S)-3-Hydroxyhexadecanoyl-CoA hydro-lyase (EC 4.2.1.17, 4.2.1.74), no gene assigned.
- Acetyl-CoA + Butyryl-CoA ⇌ 3-Oxohexanoyl-CoA + CoA in the cytosol. Acetyl-CoA:acetyl-CoA C-acetyltransferase (EC 2.3.1.16, 2.3.1.9), no gene assigned.
- Acetyl-CoA + Myristoyl-CoA ⇌ 3-Oxopalmitoyl-CoA + CoA in the cytosol. myristoyl-CoA:acetylCoA C-myristoyltransferase (EC 2.3.1.155, 2.3.1.16), no gene assigned.
- Hexanoyl-CoA + Acetyl-CoA ⇌ 3-Oxooctanoyl-CoA + CoA in the cytosol. Hexanoyl-CoA:acetyl-CoA C-acyltransferase (EC 2.3.1.16), no gene assigned.
- (S)-3-Hydroxydodecanoyl-CoA ⇌ H2O + (2E)-Dodecenoyl-CoA in the cytosol. (S)-3-Hydroxydodecanoyl-CoA hydro-lyase (EC 4.2.1.17, 4.2.1.74), no gene assigned.